3-chlorocatechol degradation II (ortho) in Enterobacter hormaechei
Subsystem of Enterobacter-Hormaechei (paromita98/RECONSTRUCTION-OF-GENOME-SCALE-METABOLIC-MODEL), a genome-scale metabolic model of Enterobacter hormaechei. It holds 13 reactions and 1 gene.

1. 4-Carboxymethylenebut-2-en-4-olide lactonohydrolase (rxn02747_c0), EC 3.1.1.45
   H2O + 4-Carboxymethylenebut-2-en-4-olide → H+ + Maleylacetate  (cytosol)
   Genes: NZ_CP035385_1_208027_207230

2. 3-oxoadipate:NAD+ oxidoreductase (rxn02141_c0), EC 1.3.1.32
   H+ + NADH + Maleylacetate → NAD + 3-Oxoadipate  (cytosol)

3. 3-oxoadipate:NADP+ oxidoreductase (rxn02142_c0), EC 1.3.1.32
   H+ + NADPH + Maleylacetate → NADP + 3-Oxoadipate  (cytosol)

4. 5-fluoromuconolactone lactonohydrolase (rxn07908_c0), EC 3.1.1.45
   H2O + 5-Fluoromuconolactone ⇌ 2 H+ + Maleylacetate + F-  (cytosol)
   Genes: NZ_CP035385_1_208027_207230

5. 4-fluoromuconolactone lactonohydrolase (rxn07909_c0), EC 3.1.1.45
   H2O + 4-Fluoromuconolactone ⇌ 2 H+ + Maleylacetate + F-  (cytosol)
   Genes: NZ_CP035385_1_208027_207230

6. Protoanemonin lactonohydrolase (rxn03800_c0), EC 3.1.1.45
   H2O + Protoanemonin → H+ + cis-Acetylacrylate  (cytosol)
   Genes: NZ_CP035385_1_208027_207230

7. rxn03801 (rxn03801_c0), EC 3.1.1.45
   H2O + cis-2-Chlorodienelactone → H+ + 2-Chloromaleylacetate  (cytosol)
   Genes: NZ_CP035385_1_208027_207230

8. 4-carboxymethylenebut-2-en-4-olide lactonohydrolase (rxn04650_c0), EC 3.1.1.45
   H2O + 2,5-Dichloro-carboxymethylenebut-2-en-4-olide → H+ + 2,5-Dichloro-4-oxohex-2-enedioate  (cytosol)
   Genes: NZ_CP035385_1_208027_207230

9. 4-carboxymethylenebut-2-en-4-olide lactonohydrolase (rxn04653_c0), EC 3.1.1.45
   H2O + trans-4-Carboxymethylenebut-2-en-4-olide → H+ + Maleylacetate  (cytosol)
   Genes: NZ_CP035385_1_208027_207230

10. 2,3,5-trichlorodienelactone lactonohydrolase (rxn15998_c0), EC 3.1.1.45
   H2O + 2,3,5-Trichlorodienelactone → H+ + 2,3,5-Trichloromaleylacetate  (cytosol)
   Genes: NZ_CP035385_1_208027_207230

11. dienelactone hydrolase (rxn16082_c0), EC 3.1.1.45
   H2O + 3-Chloro-2-methyldienelactone → H+ + 3-Chloro-2-methylmaleylacetate  (cytosol)
   Genes: NZ_CP035385_1_208027_207230

12. dienelactone hydrolase (rxn16084_c0), EC 3.1.1.45
   H2O + 2-Chloro-5-methyl-cis-dienelactone → H+ + 2-Chloro-5-methylmaleylacetate  (cytosol)
   Genes: NZ_CP035385_1_208027_207230

13. maleylacetate reductase (rxn16086_c0), EC 1.3.1.32
   H+ + NADH + 5-Methylmaleylacetate → NAD + 2-Methyl-3-oxoadipate  (cytosol)